Model Exported from COBRA Toolbox (emilpaulitz/PCM): MetaCyc:methylerythritol phosphate pathway II
Organism: an organism or community that the file does not name
14 reactions and 7 genes.

- Adenosine 5-triphosphate + 4-Cytidine_5-diphospho-2-C-methyl-D-erythritol -> Adenosine 5-diphosphate + H+, proton + 2-Phospho-4-cytidine_5-diphospho-2-C-methyl-D-erythritol in the chloroplast. CDP-ME_kinase (EC 2.7.1.148), encoded by ATws_4_2G26090. KEGG R05634.
- Nicotinamide adenine dinucleotide phosphate - reduced + H+, proton + 1-Deoxy-D-xylulose_5-phosphate -> Nicotinamide adenine dinucleotide phosphate + 2-C-Methyl-D-erythritol_4-phosphate in the chloroplast. 1-deoxy-D-xylulose-5-phosphate_isomeroreductase (reversible) (EC 1.1.1.267), encoded by ATws_4_5G61160. KEGG R05688.
- Nicotinamide adenine dinucleotide phosphate + 2-C-Methyl-D-erythritol_4-phosphate -> Nicotinamide adenine dinucleotide phosphate - reduced + H+, proton + 1-Deoxy-D-xylulose_5-phosphate in the chloroplast. 1-deoxy-D-xylulose-5-phosphate_isomeroreductase (EC 1.1.1.267), encoded by ATws_4_5G61160. KEGG R05688.
- Pyruvate + H+, proton + Glyceraldehyde 3-phosphate -> 1-Deoxy-D-xylulose_5-phosphate + CO2, carbon dioxide in the chloroplast. 1-deoxy-D-xylulose-5-phosphate_synthase (EC 2.2.1.7), encoded by ATws_4_4G19290. KEGG R05636.
- H+, proton + 2 Reduced ferredoxin + 2-C-Methyl-D-erythritol 2 4-cyclodiphosphate -> H2O, water + 2 Oxidized ferredoxin + [PR0101] 1-Hydroxy-2-methyl-2-butenyl_4-diphosphate in the chloroplast. (E)-4-hydroxy-3-methylbut-2-enyl-diphosphate synthase (EC 1.17.7.1), no gene assigned. KEGG R08689.
- 2 H+, proton + 2 Reduced ferredoxin + [PR0101] 1-Hydroxy-2-methyl-2-butenyl_4-diphosphate -> H2O, water + [PR0101] Isopentenyl_diphosphate + 2 Oxidized ferredoxin in the chloroplast. isopentenyl-diphosphate:ferredoxin oxidoreductase (EC 1.17.7.4), encoded by ATws_4_4G41660.
- [PR0101] Isopentenyl_diphosphate -> Dimethylallyl_diphosphate in the chloroplast. isopentenyl-diphosphate Delta3-Delta2-isomerase (EC 5.3.3.2), encoded by ATws_4_3G11870.
- Dimethylallyl_diphosphate -> [PR0101] Isopentenyl_diphosphate in the chloroplast. isopentenyl-diphosphate Delta3-Delta2-isomerase (reversible) (EC 5.3.3.2), encoded by ATws_4_3G11870.
- [PR0101] Isopentenyl_diphosphate -> Dimethylallyl_diphosphate in the chloroplast. isopentenyl-diphosphate Delta3-Delta2-isomerase (EC 5.3.3.2), encoded by ATws_4_5G24060.
- Dimethylallyl_diphosphate -> [PR0101] Isopentenyl_diphosphate in the chloroplast. isopentenyl-diphosphate Delta3-Delta2-isomerase (reversible) (EC 5.3.3.2), encoded by ATws_4_5G24060.
- 2 H+, proton + 2 Reduced ferredoxin + [PR0101] 1-Hydroxy-2-methyl-2-butenyl_4-diphosphate -> H2O, water + 2 Oxidized ferredoxin + Dimethylallyl_diphosphate in the chloroplast. dimethylallyl diphosphate:ferredoxin oxidoreductase (EC 1.17.7.4), encoded by ATws_4_4G41660.
- H+, proton + 2-C-Methyl-D-erythritol_4-phosphate + Cytidine triphosphate -> Diphosphate, Pyrophosphate + 4-Cytidine_5-diphospho-2-C-methyl-D-erythritol in the chloroplast. 2-C-methyl-D-erythritol 4-phosphate cytidylyltransferase (EC 2.7.7.60), no gene assigned. KEGG R05633.
- Diphosphate, Pyrophosphate + 4-Cytidine_5-diphospho-2-C-methyl-D-erythritol -> H+, proton + 2-C-Methyl-D-erythritol_4-phosphate + Cytidine triphosphate in the chloroplast. 2-C-methyl-D-erythritol_4-phosphate_cytidylyltransferase (reversible) (EC 2.7.7.60), no gene assigned. KEGG R05633.
- 2-Phospho-4-cytidine_5-diphospho-2-C-methyl-D-erythritol -> 2-C-Methyl-D-erythritol 2 4-cyclodiphosphate + Cytidine 5-monophosphate in the chloroplast. 2-Phospho-4-(cytidine 5'-diphospho)-2-C-methyl-D-erythritol CMP-lyase (cyclizing) (EC 4.6.1.12), encoded by ATws_4_1G57230.